Pathway: Microbial metabolism in diverse environments - Dietzia sp. JS16-p6b (part 1 of 2)
KEGG pathway diz01120
Organism: Dietzia sp. JS16-p6b (Prokaryotes > Bacteria > Actinomycetota > Dietzia)
Projected from a reference pathway through KEGG orthologs, so not all of it need apply to this organism.
Class: Pathway map

Pentose phosphate pathway (Pentose phosphate cycle) (module M00004, complete in this genome):
1) beta-D-Glucose 6-phosphate <=> D-Glucono-1,5-lactone 6-phosphate. beta-D-Glucose 6-phosphate + NADP+ <=> D-Glucono-1,5-lactone 6-phosphate + NADPH + H+ (R02736, EC 1.1.1.363, 1.1.1.49). Catalysed by glucose-6-phosphate 1-dehydrogenase: CT688_08260. Alternatively: beta-D-Glucose 6-phosphate + NAD+ <=> D-Glucono-1,5-lactone 6-phosphate + NADH + H+ (R10907, EC 1.1.1.363). Catalysed by glucose-6-phosphate 1-dehydrogenase: CT688_08260.
2) D-Glucono-1,5-lactone 6-phosphate <=> 6-Phospho-D-gluconate. D-Glucono-1,5-lactone 6-phosphate + H2O <=> 6-Phospho-D-gluconate (R02035, EC 3.1.1.31). Catalysed by 6-phosphogluconolactonase: pgl (CT688_08270).
3) 6-Phospho-D-gluconate <=> D-Ribulose 5-phosphate. 6-Phospho-D-gluconate + NADP+ <=> D-Ribulose 5-phosphate + CO2 + NADPH + H+ (R01528, EC 1.1.1.44). Catalysed by 6-phosphogluconate dehydrogenase: CT688_07670. Alternatively: 6-Phospho-D-gluconate + NAD+ <=> D-Ribulose 5-phosphate + CO2 + NADH + H+ (R10221, EC 1.1.1.343). Catalysed by 6-phosphogluconate dehydrogenase: CT688_07670.
4) D-Ribulose 5-phosphate <=> D-Xylulose 5-phosphate (R01529, EC 5.1.3.1). Catalysed by ribulose-phosphate 3-epimerase: rpe (CT688_08340).
5) From the product of step 3: D-Ribulose 5-phosphate <=> D-Ribose 5-phosphate. D-Ribose 5-phosphate <=> D-Ribulose 5-phosphate (R01056, EC 5.3.1.6). Catalysed by ribose 5-phosphate isomerase B: CT688_05485.
6) D-Ribose 5-phosphate + D-Xylulose 5-phosphate <=> Sedoheptulose 7-phosphate + D-Glyceraldehyde 3-phosphate. Sedoheptulose 7-phosphate + D-Glyceraldehyde 3-phosphate <=> D-Ribose 5-phosphate + D-Xylulose 5-phosphate (R01641, EC 2.2.1.1). Catalysed by transketolase: CT688_08250.
7) Sedoheptulose 7-phosphate + D-Glyceraldehyde 3-phosphate <=> D-Erythrose 4-phosphate + D-Fructose 6-phosphate (R08575, EC 2.2.1.2). Catalysed by transaldolase: tal (CT688_08255).
8) D-Erythrose 4-phosphate + D-Xylulose 5-phosphate <=> D-Fructose 6-phosphate + D-Glyceraldehyde 3-phosphate. D-Fructose 6-phosphate + D-Glyceraldehyde 3-phosphate <=> D-Erythrose 4-phosphate + D-Xylulose 5-phosphate (R01067, EC 2.2.1.1). Catalysed by transketolase: CT688_08250.
9) D-Fructose 6-phosphate <=> alpha-D-Glucose 6-phosphate. alpha-D-Glucose 6-phosphate <=> D-Fructose 6-phosphate (R13199, EC 5.3.1.9). Catalysed by glucose-6-phosphate isomerase: CT688_11490.
10) alpha-D-Glucose 6-phosphate <=> beta-D-Glucose 6-phosphate (R02739, EC 5.3.1.9). Catalysed by glucose-6-phosphate isomerase: CT688_11490.

Assimilatory sulfate reduction, sulfate => H2S (module M00176, complete in this genome):
1) Sulfate <=> Adenylyl sulfate. ATP + Sulfate <=> Diphosphate + Adenylyl sulfate (R00529, EC 2.7.7.4). Catalysed by bifunctional enzyme CysN/CysC: CT688_12570; sulfate adenylyltransferase subunit 2: CT688_12575.
2) Adenylyl sulfate <=> 3'-Phosphoadenylyl sulfate. ATP + Adenylyl sulfate <=> ADP + 3'-Phosphoadenylyl sulfate (R00509, EC 2.7.1.25). Catalysed by bifunctional enzyme CysN/CysC: CT688_12570.
3) 3'-Phosphoadenylyl sulfate <=> Sulfite. Thioredoxin + 3'-Phosphoadenylyl sulfate <=> Thioredoxin disulfide + Sulfite + Adenosine 3',5'-bisphosphate (R02021, EC 1.8.4.8). Catalysed by phosphoadenosine phosphosulfate reductase: CT688_00595.
4) Sulfite <=> Hydrogen sulfide. Hydrogen sulfide + 6 Oxidized ferredoxin + 3 H2O <=> Sulfite + 6 Reduced ferredoxin + 6 H+ (R00859, EC 1.8.7.1). Catalysed by sulfite reductase (ferredoxin): CT688_00590.

CAM (Crassulacean acid metabolism), dark (module M00168, complete in this genome):
1) Phosphoenolpyruvate + CO2 <=> Oxaloacetate. Orthophosphate + Oxaloacetate <=> H2O + Phosphoenolpyruvate + CO2 (R00345, EC 4.1.1.31). Catalysed by phosphoenolpyruvate carboxylase: CT688_00435.
2) Oxaloacetate <=> (S)-Malate. (S)-Malate + NAD+ <=> Oxaloacetate + NADH + H+ (R00342, EC 1.1.1.37). Catalysed by malate dehydrogenase: CT688_05535.

Reductive citrate cycle (Arnon-Buchanan cycle) (module M00173, partly present):
1) Acetyl-CoA <=> Pyruvate. 2 Reduced ferredoxin + Acetyl-CoA + CO2 + 2 H+ <=> 2 Oxidized ferredoxin + Pyruvate + CoA (R01196, EC 1.2.7.11). Catalysed by 2-oxoglutarate/2-oxoacid ferredoxin oxidoreductase subunit beta: CT688_02575.
2) Pyruvate <=> Phosphoenolpyruvate. ATP + Pyruvate + H2O <=> AMP + Phosphoenolpyruvate + Orthophosphate (R00199, EC 2.7.9.2). Catalysed by pyruvate, water dikinase: CT688_14555.
3) Phosphoenolpyruvate <=> Oxaloacetate. Reaction R00345 (CT688_00435), as in step 1 of module M00168.
Alternative to steps 2-3: Pyruvate <=> Oxaloacetate. ATP + Pyruvate + HCO3- <=> ADP + Orthophosphate + Oxaloacetate (R00344, EC 6.4.1.1). Catalysed by pyruvate carboxylase: CT688_01875.
4) Oxaloacetate <=> (S)-Malate. Reaction R00342 (CT688_05535), as in step 2 of module M00168.
5) (S)-Malate <=> Fumarate. (S)-Malate <=> Fumarate + H2O (R01082, EC 4.2.1.2). Catalysed by fumarate hydratase, class I: CT688_09985; fumarate hydratase, class II: aspA (CT688_10180).
6) Fumarate <=> Succinate. Quinone + Succinate <=> Hydroquinone + Fumarate (R02164, EC 1.3.5.1). Catalysed by succinate dehydrogenase flavoprotein subunit: CT688_04370, sdhA (CT688_09205); succinate dehydrogenase iron-sulfur subunit: CT688_04365, CT688_09210; succinate dehydrogenase cytochrome b subunit: sdhC (CT688_04380), CT688_09200; succinate dehydrogenase membrane anchor subunit: CT688_04375.
7) Succinate <=> Succinyl-CoA. ATP + Succinate + CoA <=> ADP + Orthophosphate + Succinyl-CoA (R00405, EC 6.2.1.5). Catalysed by succinyl-CoA synthetase alpha subunit: CT688_11455; succinyl-CoA synthetase beta subunit: CT688_11460.
8) Succinyl-CoA <=> 2-Oxoglutarate. 2 Reduced ferredoxin + Succinyl-CoA + CO2 + 2 H+ <=> 2 Oxidized ferredoxin + 2-Oxoglutarate + CoA (R01197, EC 1.2.7.11, 1.2.7.3). Catalysed by 2-oxoglutarate/2-oxoacid ferredoxin oxidoreductase subunit beta: CT688_02575.
9) 2-Oxoglutarate <=> Isocitrate. Isocitrate + NADP+ <=> 2-Oxoglutarate + CO2 + NADPH + H+ (R00267, EC 1.1.1.42). Catalysed by isocitrate dehydrogenase: CT688_10100.
10) Isocitrate <=> cis-Aconitate. Isocitrate <=> cis-Aconitate + H2O (R01900, EC 4.2.1.3). Catalysed by aconitate hydratase: acnA (CT688_08100).
11) cis-Aconitate <=> Citrate. Citrate <=> cis-Aconitate + H2O (R01325, EC 4.2.1.3). Catalysed by aconitate hydratase: acnA.
12) Citrate <=> (3S)-Citryl-CoA. Reaction R01322. No gene is listed for this step.
13) (3S)-Citryl-CoA <=> Oxaloacetate + Acetyl-CoA. Reaction R00354. No gene is listed for this step.

Dicarboxylate-hydroxybutyrate cycle (module M00374, partly present):
1) Acetyl-CoA <=> Pyruvate. Reaction R01196 (CT688_02575), as in step 1 of module M00173.
2) Pyruvate <=> Phosphoenolpyruvate. Reaction R00199 (CT688_14555), as in step 2 of module M00173.
3) Phosphoenolpyruvate <=> Oxaloacetate. Reaction R00345 (CT688_00435), as in step 1 of module M00168.
4) Oxaloacetate <=> (S)-Malate. Reaction R00342 (CT688_05535), as in step 2 of module M00168.
5) (S)-Malate <=> Fumarate. Reaction R01082 (CT688_09985, aspA), as in step 5 of module M00173.
6) Fumarate <=> Succinate. Reaction R02164 (CT688_04370, sdhA, CT688_04365, CT688_09210, sdhC, CT688_09200, CT688_04375), as in step 6 of module M00173.
7) Succinate <=> Succinyl-CoA. Reaction R00405 (CT688_11455, CT688_11460), as in step 7 of module M00173.
8) Succinyl-CoA <=> Succinate semialdehyde. Reaction R09280. No gene is listed for this step.
9) Succinate semialdehyde <=> 4-Hydroxybutanoic acid. 4-Hydroxybutanoic acid + NADP+ <=> Succinate semialdehyde + H+ + NADPH (R09281, EC 1.1.1.-). Catalysed by succinate semialdehyde reductase (NADPH): CT688_10230.
10) 4-Hydroxybutanoic acid <=> 4-Hydroxybutyryl-CoA. Reaction R09279. No gene is listed for this step.
11) 4-Hydroxybutyryl-CoA <=> Crotonoyl-CoA. Reaction R10782. No gene is listed for this step.
12) Crotonoyl-CoA <=> (S)-3-Hydroxybutanoyl-CoA. (S)-3-Hydroxybutanoyl-CoA <=> Crotonoyl-CoA + H2O (R03026, EC 4.2.1.17). Catalysed by enoyl-CoA hydratase: CT688_03790; 3-hydroxyacyl-CoA dehydrogenase / enoyl-CoA hydratase / 3-hydroxybutyryl-CoA epimerase: CT688_03845, CT688_16800.
13) (S)-3-Hydroxybutanoyl-CoA <=> Acetoacetyl-CoA. (S)-3-Hydroxybutanoyl-CoA + NAD+ <=> Acetoacetyl-CoA + NADH + H+ (R01975, EC 1.1.1.35). Catalysed by 3-hydroxyacyl-CoA dehydrogenase / enoyl-CoA hydratase / 3-hydroxybutyryl-CoA epimerase: CT688_03845, CT688_16800.
14) Acetoacetyl-CoA <=> Acetyl-CoA. 2 Acetyl-CoA <=> CoA + Acetoacetyl-CoA (R00238, EC 2.3.1.16, 2.3.1.9). Catalysed by acetyl-CoA C-acetyltransferase: CT688_03270, CT688_03325, CT688_03355, CT688_03840, CT688_04790, CT688_05525, CT688_09575, CT688_10555, CT688_14570, CT688_16805; acetyl-CoA acyltransferase: CT688_03270, CT688_03325, CT688_10235.

Reductive pentose phosphate cycle (Calvin cycle) (module M00165, partly present):
1) CO2 + D-Ribulose 1,5-bisphosphate <=> 3-Phospho-D-glycerate. Reaction R00024. No gene is listed for this step.
2) 3-Phospho-D-glycerate <=> 3-Phospho-D-glyceroyl phosphate. ATP + 3-Phospho-D-glycerate <=> ADP + 3-Phospho-D-glyceroyl phosphate (R01512, EC 2.7.2.3). Catalysed by phosphoglycerate kinase: pgk (CT688_08285).
3) 3-Phospho-D-glyceroyl phosphate <=> D-Glyceraldehyde 3-phosphate. D-Glyceraldehyde 3-phosphate + Orthophosphate + NAD+ <=> 3-Phospho-D-glyceroyl phosphate + NADH + H+ (R01061, EC 1.2.1.12). Catalysed by glyceraldehyde 3-phosphate dehydrogenase (phosphorylating): gap (CT688_08290).
4) D-Glyceraldehyde 3-phosphate <=> Glycerone phosphate (R01015, EC 5.3.1.1). Catalysed by triosephosphate isomerase (TIM): CT688_08280.
5) D-Glyceraldehyde 3-phosphate + Glycerone phosphate <=> D-Fructose 1,6-bisphosphate. D-Fructose 1,6-bisphosphate <=> Glycerone phosphate + D-Glyceraldehyde 3-phosphate (R01068, EC 4.1.2.13). Catalysed by fructose-bisphosphate aldolase, class II: CT688_14290.
6) D-Fructose 1,6-bisphosphate <=> D-Fructose 6-phosphate. D-Fructose 1,6-bisphosphate + H2O <=> D-Fructose 6-phosphate + Orthophosphate (R00762, EC 3.1.3.11). Catalysed by fructose-1,6-bisphosphatase II: glpX (CT688_10175).
7) D-Fructose 6-phosphate + D-Glyceraldehyde 3-phosphate <=> D-Erythrose 4-phosphate + D-Xylulose 5-phosphate. Reaction R01067 (CT688_08250), as in step 8 of module M00004.
8) D-Erythrose 4-phosphate + Glycerone phosphate <=> Sedoheptulose 1,7-bisphosphate. Sedoheptulose 1,7-bisphosphate <=> Glycerone phosphate + D-Erythrose 4-phosphate (R01829, EC 4.1.2.13). Catalysed by fructose-bisphosphate aldolase, class II: CT688_14290.
9) From the product of step 7: D-Erythrose 4-phosphate + D-Fructose 6-phosphate <=> Sedoheptulose 7-phosphate + D-Glyceraldehyde 3-phosphate. Reaction R08575 (tal), as in step 7 of module M00004.
10) From the product of step 8: Sedoheptulose 1,7-bisphosphate <=> Sedoheptulose 7-phosphate. Reaction R01845. No gene is listed for this step.
11) Sedoheptulose 7-phosphate + D-Glyceraldehyde 3-phosphate <=> D-Ribose 5-phosphate + D-Xylulose 5-phosphate. Reaction R01641 (CT688_08250), as in step 6 of module M00004.
12) D-Ribose 5-phosphate <=> D-Ribulose 5-phosphate. Reaction R01056 (CT688_05485), as in step 5 of module M00004.
13) From the product of step 11: D-Xylulose 5-phosphate <=> D-Ribulose 5-phosphate. Reaction R01529 (rpe), as in step 4 of module M00004.
14) D-Ribulose 5-phosphate <=> D-Ribulose 1,5-bisphosphate. Reaction R01523. No gene is listed for this step.

Catechol meta-cleavage, catechol => acetyl-CoA / 4-methylcatechol => propanoyl-CoA (module M00569, partly present):
1) Catechol <=> 2-Hydroxymuconate semialdehyde. Reaction R00816. No gene is listed for this step.
2) 2-Hydroxymuconate semialdehyde <=> 2-Hydroxymuconate. 2-Hydroxymuconate semialdehyde + NAD+ + H2O <=> 2-Hydroxymuconate + NADH + H+ (R02762, EC 1.2.1.85). Catalysed by aminomuconate-semialdehyde/2-hydroxymuconate-6-semialdehyde dehydrogenase: CT688_01910.
3) 2-Hydroxymuconate <=> gamma-Oxalocrotonate (R03966, EC 5.3.2.6). Catalysed by 4-oxalocrotonate tautomerase: CT688_01895, CT688_06885.
4) gamma-Oxalocrotonate <=> 2-Hydroxy-2,4-pentadienoate. gamma-Oxalocrotonate <=> 2-Hydroxy-2,4-pentadienoate + CO2 (R02602, EC 4.1.1.77). Catalysed by 2-oxo-3-hexenedioate decarboxylase: CT688_01890.
5) 2-Hydroxy-2,4-pentadienoate <=> 4-Hydroxy-2-oxopentanoate. 2-Hydroxy-2,4-pentadienoate + H2O <=> 4-Hydroxy-2-oxopentanoate (R02601, EC 4.2.1.80). Catalysed by 2-keto-4-pentenoate hydratase: CT688_01885, CT688_03135.
6) 4-Hydroxy-2-oxopentanoate <=> Pyruvate + Acetaldehyde. Acetaldehyde + Pyruvate <=> 4-Hydroxy-2-oxopentanoate (R00750, EC 4.1.3.39). Catalysed by 4-hydroxy 2-oxovalerate aldolase: dmpG (CT688_01915), dmpG (CT688_03155).
7) Acetaldehyde <=> Acetyl-CoA. Acetaldehyde + CoA + NAD+ <=> Acetyl-CoA + NADH + H+ (R00228, EC 1.2.1.10). Catalysed by acetaldehyde dehydrogenase: CT688_01920, CT688_03150.
8) New starting compound: 4-Methylcatechol <=> 2-Hydroxy-5-methyl-cis,cis-muconic semialdehyde. Reaction R05295. No gene is listed for this step.
9) 2-Hydroxy-5-methyl-cis,cis-muconic semialdehyde <=> 2-Hydroxy-5-methyl-cis,cis-muconate. 2-Hydroxy-5-methyl-cis,cis-muconic semialdehyde + NAD+ + H2O <=> 2-Hydroxy-5-methyl-cis,cis-muconate + NADH + H+ (R05353, EC 1.2.1.85). Catalysed by aminomuconate-semialdehyde/2-hydroxymuconate-6-semialdehyde dehydrogenase: CT688_01910.
10) 2-Hydroxy-5-methyl-cis,cis-muconate <=> 2-Oxo-5-methyl-cis-muconate (R05389, EC 5.3.2.6). Catalysed by 4-oxalocrotonate tautomerase: CT688_01895, CT688_06885.
11) 2-Oxo-5-methyl-cis-muconate <=> 2-Hydroxy-cis-hex-2,4-dienoate. 2-Oxo-5-methyl-cis-muconate <=> 2-Hydroxy-cis-hex-2,4-dienoate + CO2 (R05374, EC 4.1.1.77). Catalysed by 2-oxo-3-hexenedioate decarboxylase: CT688_01890.
12) 2-Hydroxy-cis-hex-2,4-dienoate <=> 4-Hydroxy-2-oxohexanoic acid. Reaction R05864. No gene is listed for this step.
13) 4-Hydroxy-2-oxohexanoic acid <=> Pyruvate + Propanal. Reaction R05298. No gene is listed for this step.
14) Propanal <=> Propanoyl-CoA. Reaction R09097. No gene is listed for this step.

F420 biosynthesis, archaea (module M00378, partly present):
1) 5-Amino-6-(1-D-ribitylamino)uracil <=> 5-Amino-5-(4-hydroxybenzyl)-6-(D-ribitylimino)-5,6-dihydrouracil. 5-Amino-6-(1-D-ribitylamino)uracil + L-Tyrosine + S-Adenosyl-L-methionine <=> 5-Amino-5-(4-hydroxybenzyl)-6-(D-ribitylimino)-5,6-dihydrouracil + Iminoglycine + L-Methionine + 5'-Deoxyadenosine (R12161, EC 2.5.1.147). Catalysed by FO synthase: fbiC (CT688_09915).
2) 5-Amino-5-(4-hydroxybenzyl)-6-(D-ribitylimino)-5,6-dihydrouracil <=> 7,8-Didemethyl-8-hydroxy-5-deazariboflavin. 5-Amino-5-(4-hydroxybenzyl)-6-(D-ribitylimino)-5,6-dihydrouracil + S-Adenosyl-L-methionine <=> 7,8-Didemethyl-8-hydroxy-5-deazariboflavin + Ammonia + L-Methionine + 5'-Deoxyadenosine (R12162, EC 4.3.1.32). Catalysed by FO synthase: fbiC.
3) New starting compound: (2S)-2-Phospholactate <=> (2S)-Lactyl-2-diphospho-5'-guanosine. (2S)-2-Phospholactate + GTP <=> (2S)-Lactyl-2-diphospho-5'-guanosine + Diphosphate (R09397, EC 2.7.7.68). Catalysed by 2-phospho-L-lactate/phosphoenolpyruvate guanylyltransferase: cofC (CT688_09310).
4) (2S)-Lactyl-2-diphospho-5'-guanosine + 7,8-Didemethyl-8-hydroxy-5-deazariboflavin <=> Coenzyme F420-0. 7,8-Didemethyl-8-hydroxy-5-deazariboflavin + (2S)-Lactyl-2-diphospho-5'-guanosine <=> Coenzyme F420-0 + GMP (R09398, EC 2.7.8.28). Catalysed by LPPG:FO 2-phospho-L-lactate transferase: CT688_04540.
5) Coenzyme F420-0 <=> Coenzyme F420-1. Coenzyme F420-0 + GTP + L-Glutamate <=> Coenzyme F420-1 + GDP + Orthophosphate (R09399, EC 6.3.2.31). Catalysed by dehydro coenzyme F420 reductase / coenzyme F420-0:L-glutamate ligase / coenzyme F420-1:gamma-L-glutamate ligase: CT688_04535.
6) Coenzyme F420-1 <=> Coenzyme F420. Coenzyme F420-1 + GTP + L-Glutamate <=> Coenzyme F420 + GDP + Orthophosphate (R09400, EC 6.3.2.34). Catalysed by dehydro coenzyme F420 reductase / coenzyme F420-0:L-glutamate ligase / coenzyme F420-1:gamma-L-glutamate ligase: CT688_04535.

Trans-cinnamate degradation, trans-cinnamate => acetyl-CoA (module M00545, partly present):
1) trans-Cinnamate <=> cis-3-(3-Carboxyethenyl)-3,5-cyclohexadiene-1,2-diol. trans-Cinnamate + Oxygen + NADH + H+ <=> cis-3-(3-Carboxyethenyl)-3,5-cyclohexadiene-1,2-diol + NAD+ (R06783, EC 1.14.12.19). Catalysed by 3-phenylpropionate/trans-cinnamate dioxygenase ferredoxin reductase component: CT688_13145.
2) cis-3-(3-Carboxyethenyl)-3,5-cyclohexadiene-1,2-diol <=> trans-2,3-Dihydroxycinnamate. Reaction R06785. No gene is listed for this step.
3) From the substrate of step 1: trans-Cinnamate => trans-3-Hydroxycinnamate. Reaction R06781. No gene is listed for this step.
4) trans-3-Hydroxycinnamate <=> trans-2,3-Dihydroxycinnamate. trans-3-Hydroxycinnamate + Oxygen + NADH + H+ <=> trans-2,3-Dihydroxycinnamate + H2O + NAD+ (R06787, EC 1.14.13.127). Catalysed by 3-(3-hydroxy-phenyl)propionate hydroxylase: CT688_05430.
5) trans-2,3-Dihydroxycinnamate <=> 2-Hydroxy-6-ketononatrienedioate. Reaction R06788. No gene is listed for this step.
6) 2-Hydroxy-6-ketononatrienedioate <=> 2-Hydroxy-2,4-pentadienoate. Reaction R06789. No gene is listed for this step.
7) 2-Hydroxy-2,4-pentadienoate <=> 4-Hydroxy-2-oxopentanoate. Reaction R02601 (CT688_01885, CT688_03135), as in step 5 of module M00569.
8) 4-Hydroxy-2-oxopentanoate <=> Acetaldehyde. Reaction R00750 (dmpG), as in step 6 of module M00569.
9) Acetaldehyde <=> Acetyl-CoA. Reaction R00228 (CT688_01920, CT688_03150), as in step 7 of module M00569.

Methylcitrate cycle (module M00982, partly present):
1) Oxaloacetate + Propanoyl-CoA <=> 2-Methylcitrate. Reaction R00931. No gene is listed for this step.
2) 2-Methylcitrate <=> 2-Methyl-trans-aconitate. Reaction R11263. No gene is listed for this step.
3) 2-Methyl-trans-aconitate <=> (Z)-But-2-ene-1,2,3-tricarboxylate. Reaction R11264. No gene is listed for this step.
4) (Z)-But-2-ene-1,2,3-tricarboxylate <=> (2S,3R)-3-Hydroxybutane-1,2,3-tricarboxylate. (2S,3R)-3-Hydroxybutane-1,2,3-tricarboxylate <=> (Z)-But-2-ene-1,2,3-tricarboxylate + H2O (R04425, EC 4.2.1.99). Catalysed by aconitate hydratase A / 2-methylisocitrate dehydratase: acnA.
5) (2S,3R)-3-Hydroxybutane-1,2,3-tricarboxylate <=> Succinate. (2S,3R)-3-Hydroxybutane-1,2,3-tricarboxylate <=> Pyruvate + Succinate (R00409, EC 4.1.3.30). Catalysed by isocitrate/methylisocitrate lyase: CT688_13870.
6) Succinate <=> Fumarate. Reaction R02164 (CT688_04370, sdhA, CT688_04365, CT688_09210, sdhC, CT688_09200, CT688_04375), as in step 6 of module M00173.
7) Fumarate <=> (S)-Malate. Reaction R01082 (CT688_09985, aspA), as in step 5 of module M00173.
8) (S)-Malate <=> Oxaloacetate. Reaction R00342 (CT688_05535), as in step 2 of module M00168. Alternatively: (S)-Malate + Quinone <=> Oxaloacetate + Hydroquinone (R00361, EC 1.1.5.4). Catalysed by malate dehydrogenase (quinone): mqo (CT688_09005).

Ectoine biosynthesis, aspartate => ectoine (module M00033, partly present):
1) L-Aspartate <=> 4-Phospho-L-aspartate. ATP + L-Aspartate <=> ADP + 4-Phospho-L-aspartate (R00480, EC 2.7.2.4). Catalysed by aspartate kinase: CT688_02000.
2) 4-Phospho-L-aspartate <=> L-Aspartate 4-semialdehyde. L-Aspartate 4-semialdehyde + Orthophosphate + NADP+ <=> 4-Phospho-L-aspartate + NADPH + H+ (R02291, EC 1.2.1.11). Catalysed by aspartate-semialdehyde dehydrogenase: CT688_02010.
3) L-Aspartate 4-semialdehyde <=> L-2,4-Diaminobutanoate. Reaction R06977. No gene is listed for this step.
4) L-2,4-Diaminobutanoate <=> N(gamma)-Acetyldiaminobutyrate. Reaction R06978. No gene is listed for this step.
5) N(gamma)-Acetyldiaminobutyrate <=> Ectoine. N(gamma)-Acetyldiaminobutyrate <=> H2O + Ectoine (R06979, EC 4.2.1.108). Catalysed by L-ectoine synthase: ectC (CT688_15025).

Assimilatory nitrate reduction, nitrate => ammonia (module M00531, partly present):
1) Nitrate <=> Nitrite. Nitrite + Acceptor + H2O <=> Nitrate + Reduced acceptor (R00798, EC 1.7.99.-). Catalysed by assimilatory nitrate reductase electron transfer subunit: CT688_03905; assimilatory nitrate reductase catalytic subunit: CT688_03900.
2) Nitrite <=> Ammonia. Ammonia + 3 NAD+ + 2 H2O <=> Nitrite + 3 NADH + 3 H+ (R00787, EC 1.7.1.15). Catalysed by nitrite reductase (NADH) large subunit: CT688_03920; nitrite reductase (NADH) small subunit: nirD (CT688_03915).

Further reactions:
Acetyl-CoA <=> Malonyl-CoA. ATP + Acetyl-CoA + HCO3- <=> ADP + Orthophosphate + Malonyl-CoA (R00742, EC 6.4.1.2). Catalysed by acetyl-CoA carboxylase biotin carboxyl carrier protein: CT688_04670; acetyl-CoA/propionyl-CoA/long-chain acyl-CoA carboxylase, biotin carboxylase, biotin carboxyl carrier protein: CT688_04470; acetyl-CoA/propionyl-CoA carboxylase carboxyl transferase subunit: CT688_06000.
3-Hydroxypropionyl-CoA <=> Propenoyl-CoA. 3-Hydroxypropionyl-CoA <=> Propenoyl-CoA + H2O (R03045, EC 4.2.1.17). Catalysed by enoyl-CoA hydratase: CT688_03790; 3-hydroxyacyl-CoA dehydrogenase / enoyl-CoA hydratase / 3-hydroxybutyryl-CoA epimerase: CT688_03845, CT688_16800.
Propanoyl-CoA <=> (S)-Methylmalonyl-CoA. ATP + Propanoyl-CoA + HCO3- <=> ADP + Orthophosphate + (S)-Methylmalonyl-CoA (R01859, EC 6.4.1.3). Catalysed by acetyl-CoA/propionyl-CoA/long-chain acyl-CoA carboxylase, biotin carboxylase, biotin carboxyl carrier protein: CT688_04470; acetyl-CoA/propionyl-CoA carboxylase carboxyl transferase subunit: CT688_06000; propionyl-CoA/long-chain acyl-CoA carboxylase carboxyl transferase subunit: CT688_04485; acyl-CoA carboxylase epsilon subunit: CT688_04480.
(S)-Methylmalonyl-CoA <=> (R)-Methylmalonyl-CoA. (R)-Methylmalonyl-CoA <=> (S)-Methylmalonyl-CoA (R02765, EC 5.1.99.1). Catalysed by methylmalonyl-CoA/ethylmalonyl-CoA epimerase: mce (CT688_09580).
(R)-Methylmalonyl-CoA <=> Succinyl-CoA (R00833, EC 5.4.99.2). Catalysed by methylmalonyl-CoA mutase: CT688_08035, CT688_08040.
2-Methylfumaryl-CoA <=> 3-Methylfumaryl-CoA (R09283, EC 5.4.1.3). Catalysed by 2-methylfumaryl-CoA isomerase: CT688_10225.
(2S)-Ethylmalonyl-CoA <=> (2R)-Ethylmalonyl-CoA (R09979, EC 5.1.99.1). Catalysed by methylmalonyl-CoA/ethylmalonyl-CoA epimerase: mce.
Oxaloacetate + Acetyl-CoA <=> Citrate. Citrate + CoA <=> Acetyl-CoA + H2O + Oxaloacetate (R00351, EC 2.3.3.1). Catalysed by citrate synthase: gltA (CT688_04015).
Isocitrate <=> Oxalosuccinate. Isocitrate + NADP+ <=> Oxalosuccinate + NADPH + H+ (R01899, EC 1.1.1.42). Catalysed by isocitrate dehydrogenase: CT688_10100.
Oxalosuccinate <=> 2-Oxoglutarate. Oxalosuccinate <=> 2-Oxoglutarate + CO2 (R00268, EC 1.1.1.42). Catalysed by isocitrate dehydrogenase: CT688_10100.
2-Oxoglutarate <=> L-Glutamate. L-Glutamate + NADP+ + H2O <=> 2-Oxoglutarate + Ammonia + NADPH + H+ (R00248, EC 1.4.1.13, 1.4.1.3, 1.4.1.4). Catalysed by glutamate dehydrogenase (NAD(P)+): CT688_03055; glutamate dehydrogenase (NADP+): CT688_14480; glutamate synthase (NADPH) large chain: CT688_01195; glutamate synthase (NADPH) small chain: gltD (CT688_01200).
5-Oxopentanoate <=> Glutarate. 5-Oxopentanoate + NAD+ + H2O <=> Glutarate + NADH + H+ (R02401, EC 1.2.1.20). Catalysed by succinate-semialdehyde dehydrogenase / glutarate-semialdehyde dehydrogenase: CT688_01255, CT688_03025, CT688_11670.
Glycine <=> L-Serine. 5,10-Methylenetetrahydrofolate + Glycine + H2O <=> Tetrahydrofolate + L-Serine (R00945, EC 2.1.2.1). Catalysed by glycine hydroxymethyltransferase: CT688_10430.
D-Glycerate <=> 2-Phospho-D-glycerate. D-Glycerate + ATP <=> 2-Phospho-D-glycerate + ADP (R08572, EC 2.7.1.165). Catalysed by glycerate 2-kinase: CT688_01160.
2-Phospho-D-glycerate <=> Phosphoenolpyruvate. 2-Phospho-D-glycerate <=> Phosphoenolpyruvate + H2O (R00658, EC 4.2.1.11). Catalysed by enolase 1/2/3: CT688_10850.
2-(1,2-Epoxy-1,2-dihydrophenyl)acetyl-CoA <=> 2-Oxepin-2(3H)-ylideneacetyl-CoA (R09837, EC 5.3.3.18). Catalysed by 2-(1,2-epoxy-1,2-dihydrophenyl)acetyl-CoA isomerase: CT688_09275.
3-Oxo-5,6-dehydrosuberyl-CoA <=> 5-Carboxy-2-pentenoyl-CoA. 3-Oxo-5,6-dehydrosuberyl-CoA + CoA <=> 5-Carboxy-2-pentenoyl-CoA + Acetyl-CoA (R09839, EC 2.3.1.223). Catalysed by 2-(1,2-epoxy-1,2-dihydrophenyl)acetyl-CoA isomerase: CT688_09275.
5-Carboxy-2-pentenoyl-CoA <=> (3S)-3-Hydroxyadipyl-CoA. 5-Carboxy-2-pentenoyl-CoA + H2O <=> (3S)-3-Hydroxyadipyl-CoA (R06942, EC 4.2.1.17). Catalysed by enoyl-CoA hydratase: CT688_03790; 3-hydroxyacyl-CoA dehydrogenase / enoyl-CoA hydratase / 3-hydroxybutyryl-CoA epimerase: CT688_03845, CT688_16800.
(3S)-3-Hydroxyadipyl-CoA <=> 3-Oxoadipyl-CoA. (3S)-3-Hydroxyadipyl-CoA + NAD+ <=> 3-Oxoadipyl-CoA + NADH + H+ (R06941, EC 1.1.1.157, 1.1.1.35). Catalysed by 3-hydroxybutyryl-CoA dehydrogenase: CT688_13865; 3-hydroxyacyl-CoA dehydrogenase / enoyl-CoA hydratase / 3-hydroxybutyryl-CoA epimerase: CT688_03845, CT688_16800.
3-Oxoadipyl-CoA <=> Succinyl-CoA. Succinyl-CoA + Acetyl-CoA <=> CoA + 3-Oxoadipyl-CoA (R00829, EC 2.3.1.16). Catalysed by acetyl-CoA acyltransferase: CT688_03270, CT688_03325, CT688_10235.
5,10-Methylenetetrahydromethanopterin <=> 5-Methyl-5,6,7,8-tetrahydromethanopterin. 5,10-Methylenetetrahydromethanopterin + Reduced coenzyme F420 <=> 5-Methyl-5,6,7,8-tetrahydromethanopterin + Coenzyme F420 (R04464, EC 1.5.98.2). Catalysed by 5,10-methylenetetrahydromethanopterin reductase: CT688_02325.
Acetyl phosphate <=> Acetyl-CoA. Acetyl-CoA + Orthophosphate <=> CoA + Acetyl phosphate (R00230, EC 2.3.1.8). Catalysed by phosphate acetyltransferase: CT688_14115.
Acetate <=> Acetyl-CoA. ATP + Acetate + CoA <=> AMP + Diphosphate + Acetyl-CoA (R00235, EC 6.2.1.1). Catalysed by acetyl-CoA synthetase: acs (CT688_02500), CT688_03540, CT688_12025, CT688_13435.
10-Formyltetrahydrofolate <=> 5,10-Methenyltetrahydrofolate. 5,10-Methenyltetrahydrofolate + H2O <=> 10-Formyltetrahydrofolate + H+ (R01655, EC 3.5.4.9). Catalysed by methylenetetrahydrofolate dehydrogenase (NADP+) / methenyltetrahydrofolate cyclohydrolase: CT688_04280.
5,10-Methenyltetrahydrofolate <=> 5,10-Methylenetetrahydrofolate. 5,10-Methylenetetrahydrofolate + NADP+ <=> 5,10-Methenyltetrahydrofolate + NADPH (R01220, EC 1.5.1.5). Catalysed by methylenetetrahydrofolate dehydrogenase (NADP+) / methenyltetrahydrofolate cyclohydrolase: CT688_04280.
5,10-Methylenetetrahydrofolate <=> 5-Methyltetrahydrofolate. 5-Methyltetrahydrofolate + NAD+ <=> 5,10-Methylenetetrahydrofolate + NADH + H+ (R07168, EC 1.5.1.54). Catalysed by methylenetetrahydrofolate reductase (NADH): metF (CT688_06390).
Maleamate <=> Maleic acid. Maleic acid + Ammonia <=> Maleamate + H2O (R03540, EC 3.5.1.107). Catalysed by maleamate amidohydrolase: CT688_06975.
(2R)-3-Sulfolactate <=> 3-Sulfopyruvate. (2R)-3-Sulfolactate + NAD+ <=> 3-Sulfopyruvate + NADH + H+ (R07136, EC 1.1.1.37). Catalysed by malate dehydrogenase: CT688_05535.
3-Oxopropanoate <=> Acetyl-CoA. 3-Oxopropanoate + CoA + NAD+ <=> Acetyl-CoA + CO2 + NADH + H+ (R00705, EC 1.2.1.18, 1.2.1.27). Catalysed by malonate-semialdehyde dehydrogenase (acetylating) / methylmalonate-semialdehyde dehydrogenase: mmsA (CT688_12020).
3-Oxopropanoate <=> Acetyl-CoA. 3-Oxopropanoate + CoA + NADP+ <=> Acetyl-CoA + CO2 + NADPH + H+ (R00706, EC 1.2.1.18). Catalysed by malonate-semialdehyde dehydrogenase (acetylating) / methylmalonate-semialdehyde dehydrogenase: mmsA.
D-Fructose 6-phosphate <=> D-Fructose 1,6-bisphosphate. ATP + D-Fructose 6-phosphate <=> ADP + D-Fructose 1,6-bisphosphate (R00756, EC 2.7.1.11). Catalysed by ATP-dependent phosphofructokinase / diphosphate-dependent phosphofructokinase: CT688_09475.
2-Oxo-2,3-dihydrofuran-5-acetate <=> 3-Oxoadipate. 2-Oxo-2,3-dihydrofuran-5-acetate + H2O <=> 3-Oxoadipate (R02991, EC 3.1.1.24). Catalysed by 3-oxoadipate enol-lactonase: pcaD (CT688_05530), CT688_15135, CT688_15410.
Acetaldehyde <=> Acetate. Acetaldehyde + NAD+ + H2O <=> Acetate + NADH + H+ (R00710, EC 1.2.1.3). Catalysed by aldehyde dehydrogenase (NAD+): CT688_04800, CT688_12075, CT688_14905.
Acetaldehyde <=> Acetate. Acetaldehyde + NADP+ + H2O <=> Acetate + NADPH + H+ (R00711, EC 1.2.1.-). Catalysed by aldehyde dehydrogenase: CT688_01135.
Glycolate <=> Glyoxylate. Glycolate + Oxygen <=> Glyoxylate + Hydrogen peroxide (R00475, EC 1.1.3.15). Catalysed by glycolate dehydrogenase FAD-linked subunit: CT688_04250.
Glycolate <=> Glyoxylate. Glycolate + Acceptor <=> Glyoxylate + Reduced acceptor (R00476, EC 1.1.99.14). Catalysed by glycolate dehydrogenase FAD-linked subunit: CT688_04250.
(S)-Malate <=> Glyoxylate. (S)-Malate + CoA <=> Acetyl-CoA + H2O + Glyoxylate (R00472, EC 2.3.3.9). Catalysed by malate synthase: CT688_08790.
Pyruvate <=> Phosphoenolpyruvate. ATP + Pyruvate <=> ADP + Phosphoenolpyruvate (R00200, EC 2.7.1.40). Catalysed by pyruvate kinase: CT688_01315, pyk (CT688_06920).
Phosphoenolpyruvate <=> Enolpyruvoyl-2-diphospho-5'-guanosine. Phosphoenolpyruvate + GTP <=> Enolpyruvoyl-2-diphospho-5'-guanosine + Diphosphate (R12646, EC 2.7.7.105). Catalysed by 2-phospho-L-lactate/phosphoenolpyruvate guanylyltransferase: cofC.
Enolpyruvoyl-2-diphospho-5'-guanosine + 7,8-Didemethyl-8-hydroxy-5-deazariboflavin <=> Dehydro coenzyme F420-0. Enolpyruvoyl-2-diphospho-5'-guanosine + 7,8-Didemethyl-8-hydroxy-5-deazariboflavin <=> GMP + Dehydro coenzyme F420-0 (R12648, EC 2.7.8.28). Catalysed by LPPG:FO 2-phospho-L-lactate transferase: CT688_04540.
Dehydro coenzyme F420-0 <=> Coenzyme F420-0. Coenzyme F420-0 + FMN <=> Dehydro coenzyme F420-0 + Reduced FMN (R12720, EC 1.3.8.17). Catalysed by dehydro coenzyme F420 reductase / coenzyme F420-0:L-glutamate ligase / coenzyme F420-1:gamma-L-glutamate ligase: CT688_04535.
Pyruvate <=> Acetyl-CoA. Pyruvate + CoA + NAD+ <=> Acetyl-CoA + CO2 + NADH + H+ (R00209, EC 1.2.1.104). Catalysed by pyruvate dehydrogenase E1 component: CT688_00825, aceE (CT688_06020); dihydrolipoyl dehydrogenase: lpdA (CT688_13905); pyruvate dehydrogenase E2 component (dihydrolipoyllysine-residue acetyltransferase): sucB (CT688_06205).
Succinate semialdehyde <=> Succinate. Succinate semialdehyde + NAD+ + H2O <=> Succinate + NADH + H+ (R00713, EC 1.2.1.16). Catalysed by succinate-semialdehyde dehydrogenase / glutarate-semialdehyde dehydrogenase: CT688_01255, CT688_03025, CT688_11670.
Succinate semialdehyde <=> Succinate. Succinate semialdehyde + NADP+ + H2O <=> Succinate + NADPH + H+ (R00714, EC 1.2.1.16, 1.2.1.79). Catalysed by succinate-semialdehyde dehydrogenase / glutarate-semialdehyde dehydrogenase: CT688_01255, CT688_03025, CT688_11670.
(S)-3-Hydroxybutanoyl-CoA <=> Acetoacetyl-CoA. (S)-3-Hydroxybutanoyl-CoA + NADP+ <=> Acetoacetyl-CoA + NADPH + H+ (R01976, EC 1.1.1.157). Catalysed by 3-hydroxybutyryl-CoA dehydrogenase: CT688_13865.
Oxaloacetate <=> Phosphoenolpyruvate. GTP + Oxaloacetate <=> GDP + Phosphoenolpyruvate + CO2 (R00431, EC 4.1.1.32). Catalysed by phosphoenolpyruvate carboxykinase (GTP): CT688_14885.
Oxaloacetate <=> Phosphoenolpyruvate. ITP + Oxaloacetate <=> IDP + Phosphoenolpyruvate + CO2 (R00726, EC 4.1.1.32). Catalysed by phosphoenolpyruvate carboxykinase (GTP): CT688_14885.
Adipyl-CoA <=> 5-Carboxy-2-pentenoyl-CoA. Adipyl-CoA + FAD <=> 5-Carboxy-2-pentenoyl-CoA + FADH2 (R06943, EC 1.3.99.-). Catalysed by acyl-CoA dehydrogenase: CT688_10220.
L-Glutamate <=> L-Glutamine. 2 L-Glutamate + NADP+ <=> L-Glutamine + 2-Oxoglutarate + NADPH + H+ (R00114, EC 1.4.1.13). Catalysed by glutamate synthase (NADPH) large chain: CT688_01195; glutamate synthase (NADPH) small chain: gltD.
L-Glutamate <=> 2-Oxoglutarate. L-Glutamate + NAD+ + H2O <=> 2-Oxoglutarate + Ammonia + NADH + H+ (R00243, EC 1.4.1.3). Catalysed by glutamate dehydrogenase (NAD(P)+): CT688_03055.
2-Oxoglutarate <=> Succinyl-CoA. 2-Oxoglutarate + CoA + NAD+ <=> Succinyl-CoA + CO2 + NADH + H+ (R08549, EC 1.2.1.105). Catalysed by dihydrolipoyl dehydrogenase: lpdA; multifunctional 2-oxoglutarate metabolism enzyme: kgd (CT688_09775).
